A KEGG organism pathway
Organism: Thermoleptolyngbya sichuanensis (Prokaryotes > Bacteria > Cyanobacteriota > Thermoleptolyngbya) (part 2 of 3)
Derived from the reference map by orthology, which does not show that the pathway is active here.

Reaction sequence 16 (genes listed for only part of it):
6. 2-Succinylbenzoyl-CoA <=> 1,4-Dihydroxy-2-naphthoyl-CoA. 2-Succinylbenzoyl-CoA <=> 1,4-Dihydroxy-2-naphthoyl-CoA + H2O (R07263, EC 4.1.3.36). Catalysed by naphthoate synthase: menB (HPC62_01650).
7. 1,4-Dihydroxy-2-naphthoyl-CoA <=> 1,4-Dihydroxy-2-naphthoate. 1,4-Dihydroxy-2-naphthoyl-CoA + H2O <=> 1,4-Dihydroxy-2-naphthoate + CoA (R07262, EC 3.1.2.28). Catalysed by 1,4-dihydroxy-2-naphthoyl-CoA hydrolase: HPC62_15685.
8. 1,4-Dihydroxy-2-naphthoate => 2-Carboxy-1,4-naphthoquinone. Reaction R12254. No gene is listed for this step.
9. 2-Carboxy-1,4-naphthoquinone + Phytyl diphosphate <=> 2-Phytyl-1,4-naphthoquinone. Phytyl diphosphate + 2-Carboxy-1,4-naphthoquinone <=> 2-Phytyl-1,4-naphthoquinone + Diphosphate + CO2 (R12255, EC 2.5.1.130). Catalysed by 2-carboxy-1,4-naphthoquinone phytyltransferase: HPC62_05450.
10. 2-Phytyl-1,4-naphthoquinone <=> Demethylphylloquinol. 2-Phytyl-1,4-naphthoquinone + NADPH + H+ <=> Demethylphylloquinol + NADP+ (R11061, EC 1.6.5.12). Catalysed by demethylphylloquinone reductase: HPC62_17325.
11. Demethylphylloquinol <=> Phylloquinol. Demethylphylloquinol + S-Adenosyl-L-methionine <=> Phylloquinol + S-Adenosyl-L-homocysteine (R04994, EC 2.1.1.329). Catalysed by demethylphylloquinol methyltransferase: ubiE (HPC62_16825).

Reaction sequence 17 (genes listed for only part of it):
1. GTP <=> 2,5-Diamino-6-(5-phospho-D-ribosylamino)pyrimidin-4(3H)-one. GTP + 4 H2O <=> Formate + 2,5-Diamino-6-(5-phospho-D-ribosylamino)pyrimidin-4(3H)-one + 2 Orthophosphate (R00425, EC 3.5.4.25). Catalysed by 3,4-dihydroxy 2-butanone 4-phosphate synthase / GTP cyclohydrolase II: ribA (HPC62_15840).
2. 2,5-Diamino-6-(5-phospho-D-ribosylamino)pyrimidin-4(3H)-one <=> 5-Amino-6-(5'-phosphoribosylamino)uracil. 2,5-Diamino-6-(5-phospho-D-ribosylamino)pyrimidin-4(3H)-one + H2O <=> 5-Amino-6-(5'-phosphoribosylamino)uracil + Ammonia (R03459, EC 3.5.4.26). Catalysed by diaminohydroxyphosphoribosylaminopyrimidine deaminase / 5-amino-6-(5-phosphoribosylamino)uracil reductase: ribD (HPC62_10940).
3. 5-Amino-6-(5'-phosphoribosylamino)uracil <=> 5-Amino-6-(5'-phospho-D-ribitylamino)uracil. 5-Amino-6-(5'-phospho-D-ribitylamino)uracil + NADP+ <=> 5-Amino-6-(5'-phosphoribosylamino)uracil + NADPH + H+ (R03458, EC 1.1.1.193). Catalysed by diaminohydroxyphosphoribosylaminopyrimidine deaminase / 5-amino-6-(5-phosphoribosylamino)uracil reductase: ribD.
4. 5-Amino-6-(5'-phospho-D-ribitylamino)uracil <=> 5-Amino-6-(1-D-ribitylamino)uracil. Reaction R07280. No gene is listed for this step.
5. New starting compound: D-Ribulose 5-phosphate <=> L-3,4-Dihydroxybutan-2-one 4-phosphate. D-Ribulose 5-phosphate <=> L-3,4-Dihydroxybutan-2-one 4-phosphate + Formate (R07281, EC 4.1.99.12). Catalysed by 3,4-dihydroxy 2-butanone 4-phosphate synthase / GTP cyclohydrolase II: ribA.
6. 5-Amino-6-(1-D-ribitylamino)uracil + L-3,4-Dihydroxybutan-2-one 4-phosphate <=> 6,7-Dimethyl-8-(D-ribityl)lumazine. 5-Amino-6-(1-D-ribitylamino)uracil + L-3,4-Dihydroxybutan-2-one 4-phosphate <=> 6,7-Dimethyl-8-(D-ribityl)lumazine + 2 H2O + Orthophosphate (R04457, EC 2.5.1.78). Catalysed by 6,7-dimethyl-8-ribityllumazine synthase: HPC62_03980.
7. 6,7-Dimethyl-8-(D-ribityl)lumazine <=> Riboflavin. 2 6,7-Dimethyl-8-(D-ribityl)lumazine <=> Riboflavin + 5-Amino-6-(1-D-ribitylamino)uracil (R00066, EC 2.5.1.9). Catalysed by riboflavin synthase: HPC62_04440.
8. Riboflavin <=> FMN. ATP + Riboflavin <=> ADP + FMN (R00549, EC 2.7.1.26). Catalysed by riboflavin kinase / FMN adenylyltransferase: HPC62_10405.
9. FMN <=> FAD. ATP + FMN <=> Diphosphate + FAD (R00161, EC 2.7.7.2). Catalysed by riboflavin kinase / FMN adenylyltransferase: HPC62_10405.

Reaction sequence 18 (genes listed for only part of it):
1. Phosphoenolpyruvate + D-Erythrose 4-phosphate <=> 2-Dehydro-3-deoxy-D-arabino-heptonate 7-phosphate. Phosphoenolpyruvate + D-Erythrose 4-phosphate + H2O <=> 2-Dehydro-3-deoxy-D-arabino-heptonate 7-phosphate + Orthophosphate (R01826, EC 2.5.1.54). Catalysed by 3-deoxy-7-phosphoheptulonate synthase: aroF (HPC62_04120), aroF (HPC62_11975).
2. 2-Dehydro-3-deoxy-D-arabino-heptonate 7-phosphate <=> 3-Dehydroquinate. 2-Dehydro-3-deoxy-D-arabino-heptonate 7-phosphate <=> 3-Dehydroquinate + Orthophosphate (R03083, EC 4.2.3.4). Catalysed by 3-dehydroquinate synthase: HPC62_14135.
3. 3-Dehydroquinate <=> 3-Dehydroshikimate. 3-Dehydroquinate <=> 3-Dehydroshikimate + H2O (R03084, EC 4.2.1.10). Catalysed by 3-dehydroquinate dehydratase II: aroQ (HPC62_00710).
4. 3-Dehydroshikimate <=> Shikimate. Reaction R02413. No gene is listed for this step.
5. Shikimate <=> Shikimate 3-phosphate. ATP + Shikimate <=> ADP + Shikimate 3-phosphate (R02412, EC 2.7.1.71). Catalysed by shikimate kinase: HPC62_09560.
6. Shikimate 3-phosphate <=> 5-O-(1-Carboxyvinyl)-3-phosphoshikimate. Phosphoenolpyruvate + Shikimate 3-phosphate <=> Orthophosphate + 5-O-(1-Carboxyvinyl)-3-phosphoshikimate (R03460, EC 2.5.1.19). Catalysed by 3-phosphoshikimate 1-carboxyvinyltransferase: aroA (HPC62_17135).
7. 5-O-(1-Carboxyvinyl)-3-phosphoshikimate <=> Chorismate. 5-O-(1-Carboxyvinyl)-3-phosphoshikimate <=> Chorismate + Orthophosphate (R01714, EC 4.2.3.5). Catalysed by chorismate synthase: aroC (HPC62_18250).

Reaction sequence 19 (genes listed for only part of it):
1. Acetyl-CoA + Oxaloacetate <=> Citrate. Citrate + CoA <=> Acetyl-CoA + H2O + Oxaloacetate (R00351, EC 2.3.3.1, 2.3.3.5). Catalysed by citrate synthase: HPC62_08025.
2. Citrate <=> cis-Aconitate. Citrate <=> cis-Aconitate + H2O (R01325, EC 4.2.1.3). Catalysed by aconitate hydratase 2 / 2-methylisocitrate dehydratase: acnB (HPC62_07955).
3. cis-Aconitate <=> Isocitrate. Isocitrate <=> cis-Aconitate + H2O (R01900, EC 4.2.1.3). Catalysed by aconitate hydratase 2 / 2-methylisocitrate dehydratase: acnB.
4. Isocitrate <=> Glyoxylate. Reaction R00479. No gene is listed for this step.
5. Acetyl-CoA + Glyoxylate => (S)-Malate. Reaction R00472 or R00473 then R10612. No gene is listed for this step.
6. (S)-Malate <=> Oxaloacetate. (S)-Malate + NAD+ <=> Oxaloacetate + NADH + H+ (R00342, EC 1.1.1.37). Catalysed by malate dehydrogenase: mdh (HPC62_11220).

Reaction sequence 20 (genes listed for only part of it):
1. L-Valine <=> 3-Methyl-2-oxobutanoic acid. Reaction R01214 (HPC62_22880), as in step 5 of reaction sequence 3.
2. 3-Methyl-2-oxobutanoic acid <=> 2-Dehydropantoate. 5,10-Methylenetetrahydrofolate + 3-Methyl-2-oxobutanoic acid + H2O <=> Tetrahydrofolate + 2-Dehydropantoate (R01226, EC 2.1.2.11). Catalysed by 3-methyl-2-oxobutanoate hydroxymethyltransferase: panB (HPC62_04105).
3. 2-Dehydropantoate <=> (R)-Pantoate. (R)-Pantoate + NADP+ <=> 2-Dehydropantoate + NADPH + H+ (R02472, EC 1.1.1.169). Catalysed by 2-dehydropantoate 2-reductase: HPC62_19750.
4. New starting compound: L-Aspartate <=> beta-Alanine. Reaction R00489. No gene is listed for this step.
5. (R)-Pantoate + beta-Alanine <=> Pantothenate. ATP + (R)-Pantoate + beta-Alanine <=> AMP + Diphosphate + Pantothenate (R02473, EC 6.3.2.1). Catalysed by pantoate ligase / CMP/dCMP kinase: HPC62_15915.

Reaction sequence 21:
1. Chorismate <=> Prephenate (R01715, EC 5.4.99.5). Catalysed by chorismate mutase: aroH (HPC62_21300).
2. Prephenate <=> Phenylpyruvate. Prephenate <=> Phenylpyruvate + H2O + CO2 (R01373, EC 4.2.1.51). Catalysed by prephenate dehydratase: pheA (HPC62_04670).
3. Phenylpyruvate <=> L-Phenylalanine. L-Phenylalanine + 2-Oxoglutarate <=> Phenylpyruvate + L-Glutamate (R00694, EC 2.6.1.1, 2.6.1.9). Catalysed by aspartate aminotransferase: HPC62_22455; histidinol-phosphate aminotransferase: HPC62_13820.

Reaction sequence 22 (genes listed for only part of it):
1. D-Glucose 1-phosphate <=> ADP-glucose. ATP + D-Glucose 1-phosphate <=> Diphosphate + ADP-glucose (R00948, EC 2.7.7.27). Catalysed by glucose-1-phosphate adenylyltransferase: HPC62_20535.
2. ADP-glucose <=> Amylose. ADP-glucose + Amylose <=> ADP + Amylose (R02421, EC 2.4.1.21). Catalysed by starch synthase: glgA (HPC62_10800), glgA (HPC62_21780).
3. Amylose <=> Starch (R02110, EC 2.4.1.18). Catalysed by 1,4-alpha-glucan branching enzyme: glgB (HPC62_13430), HPC62_18225; 1,4-alpha-glucan branching enzyme: HPC62_04080.
4. Starch <=> Maltodextrin. Reaction R11261. No gene is listed for this step.
5. Maltodextrin <=> 1-alpha-D-[(1->4)-alpha-D-Glucosyl](n-1)-alpha-D-glucopyranoside. Reaction R01824. No gene is listed for this step.
6. 1-alpha-D-[(1->4)-alpha-D-Glucosyl](n-1)-alpha-D-glucopyranoside <=> alpha,alpha-Trehalose. Reaction R11256. No gene is listed for this step.

Further reactions:
(S)-3-Hydroxy-3-methylglutaryl-CoA <=> (R)-Mevalonate. (R)-Mevalonate + CoA + 2 NADP+ <=> (S)-3-Hydroxy-3-methylglutaryl-CoA + 2 NADPH + 2 H+ (R02082, EC 1.1.1.34). Catalysed by hydroxymethylglutaryl-CoA reductase (NADPH): HPC62_10920.
trans-Anhydromevalonate 5-phosphate <=> Isopentenyl phosphate. trans-Anhydromevalonate 5-phosphate <=> Isopentenyl phosphate + CO2 (R12895, EC 4.1.1.126). Catalysed by flavin prenyltransferase: HPC62_12620.
D-Ribulose 1,5-bisphosphate <=> 2-Phosphoglycolate + 3-Phospho-D-glycerate. D-Ribulose 1,5-bisphosphate + Oxygen <=> 3-Phospho-D-glycerate + 2-Phosphoglycolate (R03140, EC 4.1.1.39). Catalysed by ribulose-bisphosphate carboxylase large chain: HPC62_11965; ribulose-bisphosphate carboxylase small chain: HPC62_11955.
2-Phosphoglycolate <=> Glycolate. 2-Phosphoglycolate + H2O <=> Glycolate + Orthophosphate (R01334, EC 3.1.3.18). Catalysed by phosphoglycolate phosphatase: HPC62_01200, HPC62_18185, HPC62_19845.
Glycolate + Oxygen <=> Glyoxylate + Hydrogen peroxide (R00475, EC 1.1.3.15). Catalysed by glycolate dehydrogenase FAD-linked subunit: glcD (HPC62_06495); glycolate dehydrogenase FAD-binding subunit: HPC62_08240; glycolate dehydrogenase iron-sulfur subunit: HPC62_17810.
Glycine <=> L-Serine. 5,10-Methylenetetrahydrofolate + Glycine + H2O <=> Tetrahydrofolate + L-Serine (R00945, EC 2.1.2.1). Catalysed by glycine hydroxymethyltransferase: HPC62_00945.
D-Glycerate <=> 3-Phospho-D-glycerate. ATP + D-Glycerate <=> ADP + 3-Phospho-D-glycerate (R01514, EC 2.7.1.31). Catalysed by D-glycerate 3-kinase: HPC62_08975.
Glycine <=> Ammonia. Glycine + Tetrahydrofolate + NAD+ <=> 5,10-Methylenetetrahydrofolate + Ammonia + CO2 + NADH + H+ (R01221, EC 1.4.1.27). Catalysed by glycine cleavage system P protein (glycine dehydrogenase): gcvP (HPC62_22005); dihydrolipoyl dehydrogenase: lpdA (HPC62_07670); glycine cleavage system T protein (aminomethyltransferase): gcvT (HPC62_00525); glycine cleavage system H protein: gcvH (HPC62_00520).
Chorismate <=> 4-Hydroxybenzoate. 4-Hydroxybenzoate + Pyruvate <=> Chorismate (R01302, EC 4.1.3.40). Catalysed by chorismate lyase: HPC62_10370.
4-Hydroxybenzoate + all-trans-Polyprenyl diphosphate <=> 4-Hydroxy-3-polyprenylbenzoate. all-trans-Polyprenyl diphosphate + 4-Hydroxybenzoate <=> 4-Hydroxy-3-polyprenylbenzoate + Diphosphate (R05000, EC 2.5.1.39). Catalysed by 4-hydroxybenzoate polyprenyltransferase: HPC62_13855.
4-Hydroxy-3-polyprenylbenzoate <=> 2-Polyprenylphenol. 2-Polyprenylphenol + CO2 <=> 4-Hydroxy-3-polyprenylbenzoate (R04985, EC 4.1.1.98). Catalysed by 4-hydroxy-3-polyprenylbenzoate decarboxylase: HPC62_14480; flavin prenyltransferase: HPC62_12620.
2-Polyprenyl-6-methoxyphenol <=> 2-Methoxy-6-all-trans-polyprenyl-1,4-benzoquinol. 2-Polyprenyl-6-methoxyphenol + Oxygen <=> 2-Methoxy-6-all-trans-polyprenyl-1,4-benzoquinol + H2O (R12658, EC 1.14.13.-). Catalysed by 2-octaprenyl-6-methoxyphenol hydroxylase: HPC62_21000.
D-Fructose 6-phosphate <=> D-Mannose 6-phosphate. D-Mannose 6-phosphate <=> D-Fructose 6-phosphate (R00772, EC 5.3.1.8). Catalysed by mannose-6-phosphate isomerase: HPC62_19905.
D-Mannose 6-phosphate <=> D-Mannose 1-phosphate (R01818, EC 5.4.2.8). Catalysed by mannose-1-phosphate guanylyltransferase / phosphomannomutase: HPC62_11255.
D-Mannose 1-phosphate <=> GDP-mannose. GTP + D-Mannose 1-phosphate <=> Diphosphate + GDP-mannose (R00885, EC 2.7.7.13). Catalysed by mannose-1-phosphate guanylyltransferase: HPC62_22270; mannose-1-phosphate guanylyltransferase / phosphomannomutase: HPC62_11255.
Isopenicillin N <=> Penicillin N (R04147, EC 5.1.1.17). Catalysed by isopenicillin-N epimerase: HPC62_17260.
Uroporphyrinogen III <=> Precorrin 2. 2 S-Adenosyl-L-methionine + Uroporphyrinogen III <=> 2 S-Adenosyl-L-homocysteine + Precorrin 2 (R03194, EC 2.1.1.107). Catalysed by uroporphyrin-III C-methyltransferase: cobA (HPC62_19375); uroporphyrinogen III methyltransferase / synthase: cobA.
Anthraniloyl-CoA <=> 2-Methylquinolin-4-ol. Anthraniloyl-CoA + 2 Malonyl-CoA <=> 2-Methylquinolin-4-ol + 3 CO2 + 3 CoA (R12049, EC 2.3.1.-). Catalysed by acyl carrier protein: acpP (HPC62_05810).
Indoleglycerol phosphate <=> Indole. Indoleglycerol phosphate <=> Indole + D-Glyceraldehyde 3-phosphate (R02340, EC 4.2.1.20). Catalysed by tryptophan synthase alpha chain: trpA; tryptophan synthase beta chain: trpB.
L-Methionine <=> S-Adenosyl-L-methionine. Orthophosphate + Diphosphate + S-Adenosyl-L-methionine <=> ATP + L-Methionine + H2O (R00177, EC 2.5.1.6). Catalysed by S-adenosylmethionine synthetase: HPC62_16645.
beta-Carotene <=> Echinenone. beta-Carotene + 2 Reduced acceptor + 2 Oxygen <=> Echinenone + 2 Acceptor + 3 H2O (R05345, EC 1.14.99.63). Catalysed by beta-carotene/zeaxanthin 4-ketolase: HPC62_21880.
Echinenone <=> Canthaxanthin. Echinenone + 2 Reduced acceptor + 2 Oxygen <=> Canthaxanthin + 2 Acceptor + 3 H2O (R07563, EC 1.14.99.63). Catalysed by beta-carotene/zeaxanthin 4-ketolase: HPC62_21880.
L-Arogenate <=> L-Tyrosine. L-Arogenate + NADP+ <=> L-Tyrosine + CO2 + NADPH + H+ (R00733, EC 1.3.1.78). Catalysed by arogenate dehydrogenase (NADP+): HPC62_12710.
L-Arogenate <=> L-Phenylalanine. L-Arogenate <=> L-Phenylalanine + H2O + CO2 (R00691, EC 4.2.1.51). Catalysed by prephenate dehydratase: pheA.
2-Methyl-6-solanyl-1,4-benzoquinol <=> Plastoquinol-9. S-Adenosyl-L-methionine + 2-Methyl-6-solanyl-1,4-benzoquinol <=> S-Adenosyl-L-homocysteine + Plastoquinol-9 (R10709, EC 2.1.1.295). Catalysed by MPBQ/MSBQ methyltransferase: HPC62_08375.
L-Histidine => Hercynine. L-Histidine + 3 S-Adenosyl-L-methionine + H+ <=> Hercynine + 3 S-Adenosyl-L-homocysteine (R01169, EC 2.1.1.44). Catalysed by L-histidine Nalpha-methyltransferase: egtD (HPC62_04720).
trans,trans-Farnesyl diphosphate <=> di-trans,poly-cis-Undecaprenyl diphosphate. trans,trans-Farnesyl diphosphate + 8 Isopentenyl diphosphate <=> di-trans,poly-cis-Undecaprenyl diphosphate + 8 Diphosphate (R06447, EC 2.5.1.31). Catalysed by undecaprenyl diphosphate synthase: HPC62_10430.
Acyl-carrier protein + Malonyl-CoA <=> Malonyl-[acyl-carrier protein]. Malonyl-CoA + Acyl-carrier protein <=> CoA + Malonyl-[acyl-carrier protein] (R01626, EC 2.3.1.39). Catalysed by [acyl-carrier-protein] S-malonyltransferase: fabD (HPC62_10330).
Acetyl-CoA <=> Malonyl-CoA. ATP + Acetyl-CoA + HCO3- <=> ADP + Orthophosphate + Malonyl-CoA (R00742, EC 6.4.1.2). Catalysed by acetyl-CoA carboxylase, biotin carboxylase subunit: accC (HPC62_22800); acetyl-CoA carboxylase carboxyl transferase subunit alpha: HPC62_12030; acetyl-CoA carboxylase carboxyl transferase subunit beta: accD (HPC62_05960); acetyl-CoA carboxylase biotin carboxyl carrier protein: accB (HPC62_01550).
Acetate <=> Acetyl-CoA. ATP + Acetate + CoA <=> AMP + Diphosphate + Acetyl-CoA (R00235, EC 6.2.1.1). Catalysed by acetyl-CoA synthetase: acs (HPC62_02000).
cis-beta-D-Glucosyl-2-hydroxycinnamate <=> cis-2-Hydroxycinnamate. cis-beta-D-Glucosyl-2-hydroxycinnamate + H2O <=> cis-2-Hydroxycinnamate + D-Glucose (R04998, EC 3.2.1.21). Catalysed by beta-glucosidase: HPC62_07030; beta-glucosidase: HPC62_00880.
Malonyl-CoA <=> Dodecanoyl-[acyl-carrier protein]. Malonyl-CoA + Acetyl-CoA <=> Dodecanoyl-[acyl-carrier protein] (R11671). Catalysed by 3-oxoacyl-[acyl-carrier protein] reductase: fabG (HPC62_17275); enoyl-[acyl-carrier protein] reductase I: fabI (HPC62_00260); [acyl-carrier-protein] S-malonyltransferase: fabD.
L-Aspartate <=> Oxaloacetate. L-Aspartate + 2-Oxoglutarate <=> Oxaloacetate + L-Glutamate (R00355, EC 2.6.1.1). Catalysed by aspartate aminotransferase: HPC62_22455.
Pyruvate <=> Phosphoenolpyruvate. ATP + Pyruvate + H2O <=> AMP + Phosphoenolpyruvate + Orthophosphate (R00199, EC 2.7.9.2). Catalysed by pyruvate, water dikinase: HPC62_00415, HPC62_14585, ppsA (HPC62_18705).
Pyruvate <=> Phosphoenolpyruvate. ATP + Pyruvate <=> ADP + Phosphoenolpyruvate (R00200, EC 2.7.1.40). Catalysed by pyruvate kinase: pyk (HPC62_15675), pyk (HPC62_18130).
Pyruvate <=> Acetyl-CoA. Pyruvate + CoA + NAD+ <=> Acetyl-CoA + CO2 + NADH + H+ (R00209, EC 1.2.1.104). Catalysed by pyruvate dehydrogenase E1 component subunit alpha: pdhA (HPC62_06750); pyruvate dehydrogenase E1 component subunit beta: HPC62_13885; dihydrolipoyl dehydrogenase: lpdA; pyruvate dehydrogenase E2 component (dihydrolipoyllysine-residue acetyltransferase): HPC62_22255.
4-Coumarate <=> 4-Hydroxystyrene. 4-Coumarate <=> 4-Hydroxystyrene + CO2 (R02952, EC 4.1.1.102). Catalysed by flavin prenyltransferase: HPC62_12620.
Sinapyl alcohol <=> Syringyl lignin (R03919, EC 1.11.1.21). Catalysed by catalase-peroxidase: katG (HPC62_15280).
Dopamine <=> 3,4-Dihydroxyphenylacetaldehyde. Dopamine + H2O + Oxygen <=> 3,4-Dihydroxyphenylacetaldehyde + Ammonia + Hydrogen peroxide (R04300, EC 1.4.3.21, 1.4.3.4). Catalysed by monoamine oxidase: HPC62_05770; primary-amine oxidase: HPC62_21970.
L-Tyrosine <=> 3-(4-Hydroxyphenyl)pyruvate. L-Tyrosine + 2-Oxoglutarate <=> 3-(4-Hydroxyphenyl)pyruvate + L-Glutamate (R00734, EC 2.6.1.1, 2.6.1.9). Catalysed by aspartate aminotransferase: HPC62_22455; histidinol-phosphate aminotransferase: HPC62_13820.
Coniferyl alcohol <=> Guaiacyl lignin (R02596, EC 1.11.1.21). Catalysed by catalase-peroxidase: katG.
4-Coumaryl alcohol <=> p-Hydroxyphenyl lignin (R04007, EC 1.11.1.21). Catalysed by catalase-peroxidase: katG.
Geranylgeranyl diphosphate <=> Phytyl diphosphate. Geranylgeranyl diphosphate + 3 H+ + 3 NADPH <=> Phytyl diphosphate + 3 NADP+ (R02063, EC 1.3.1.83). Catalysed by geranylgeranyl diphosphate/geranylgeranyl-bacteriochlorophyllide a reductase: chlP (HPC62_18410).
Geranylgeranyl diphosphate <=> all-trans-Nonaprenyl diphosphate. Geranylgeranyl diphosphate + 5 Isopentenyl diphosphate <=> all-trans-Nonaprenyl diphosphate + 5 Diphosphate (R09251, EC 2.5.1.85). Catalysed by all-trans-nonaprenyl-diphosphate synthase: sds (HPC62_12685).
Dimethylallyl diphosphate <=> tRNA containing 6-isopentenyladenosine. Dimethylallyl diphosphate + tRNA adenine <=> Diphosphate + tRNA containing 6-isopentenyladenosine (R01122, EC 2.5.1.75). Catalysed by tRNA dimethylallyltransferase: miaA (HPC62_07470).
Dimethylallyl diphosphate <=> 1-Hydroxy-2-methyl-2-butenyl 4-diphosphate. Dimethylallyl diphosphate + 2 Oxidized ferredoxin + H2O <=> 1-Hydroxy-2-methyl-2-butenyl 4-diphosphate + 2 Reduced ferredoxin + 2 H+ (R08210, EC 1.17.7.4). Catalysed by 4-hydroxy-3-methylbut-2-en-1-yl diphosphate reductase: HPC62_08045.
Menaquinone <=> Menaquinol. Menaquinone + H+ + NADH <=> Menaquinol + NAD+ (R02964, EC 1.6.5.2). Catalysed by NAD(P)H dehydrogenase (quinone): HPC62_04295.
Phylloquinol <=> Phylloquinone. Phylloquinone + NADH + H+ <=> Phylloquinol + NAD+ (R03816, EC 1.6.5.2). Catalysed by NAD(P)H dehydrogenase (quinone): HPC62_04295.
L-Valine <=> 3-Methyl-2-oxobutanoic acid. L-Valine + Pyruvate <=> 3-Methyl-2-oxobutanoic acid + L-Alanine (R01215, EC 2.6.1.66). Catalysed by valine--pyruvate aminotransferase: HPC62_03915.
2-Oxoglutarate <=> Succinyl-CoA. 2-Oxoglutarate + CoA + NAD+ <=> Succinyl-CoA + CO2 + NADH + H+ (R08549, EC 1.2.1.105). Catalysed by dihydrolipoyl dehydrogenase: lpdA.
L-Glutamate <=> 2-Oxoglutarate. 2 L-Glutamate + NADP+ <=> L-Glutamine + 2-Oxoglutarate + NADPH + H+ (R00114, EC 1.4.1.13). Catalysed by glutamate synthase (NADPH) small chain: HPC62_18480.
L-Glutamate <=> L-Glutamyl 5-phosphate. ATP + L-Glutamate <=> ADP + L-Glutamyl 5-phosphate (R00239, EC 2.7.2.11). Catalysed by glutamate 5-kinase: proB (HPC62_04445).
L-Glutamate <=> N-Acetyl-L-glutamate. Acetyl-CoA + L-Glutamate <=> CoA + N-Acetyl-L-glutamate (R00259, EC 2.3.1.1). Catalysed by glutamate N-acetyltransferase / amino-acid N-acetyltransferase: argJ (HPC62_04500).
N-Acetyl-L-glutamate <=> N-Acetyl-L-glutamate 5-phosphate. ATP + N-Acetyl-L-glutamate <=> ADP + N-Acetyl-L-glutamate 5-phosphate (R02649, EC 2.7.2.8). Catalysed by acetylglutamate kinase: argB (HPC62_03100).
Uroporphyrinogen I <=> Coproporphyrinogen I. Uroporphyrinogen I <=> Coproporphyrinogen I + 4 CO2 (R04972, EC 4.1.1.37). Catalysed by uroporphyrinogen decarboxylase: HPC62_18940.
Protoporphyrin <=> Magnesium protoporphyrin. ATP + Protoporphyrin + Magnesium cation + H2O <=> ADP + Orthophosphate + Magnesium protoporphyrin + 2 H+ (R03877, EC 6.6.1.1). Catalysed by magnesium chelatase subunit H: HPC62_02925; magnesium chelatase subunit D: bchD (HPC62_05945); magnesium chelatase subunit I: bchI (HPC62_04275).
Magnesium protoporphyrin <=> Magnesium protoporphyrin monomethyl ester. S-Adenosyl-L-methionine + Magnesium protoporphyrin <=> S-Adenosyl-L-homocysteine + Magnesium protoporphyrin monomethyl ester (R04237, EC 2.1.1.11). Catalysed by magnesium-protoporphyrin O-methyltransferase: HPC62_22820.
Magnesium protoporphyrin monomethyl ester <=> 13(1)-Hydroxy-magnesium-protoporphyrin IX 13-monomethyl ester. Magnesium protoporphyrin monomethyl ester + NADPH + H+ + Oxygen <=> 13(1)-Hydroxy-magnesium-protoporphyrin IX 13-monomethyl ester + NADP+ + H2O (R06265, EC 1.14.13.81). Catalysed by magnesium-protoporphyrin IX monomethyl ester (oxidative) cyclase: acsF (HPC62_08165).
13(1)-Hydroxy-magnesium-protoporphyrin IX 13-monomethyl ester <=> 13(1)-Oxo-magnesium-protoporphyrin IX 13-monomethyl ester. 13(1)-Hydroxy-magnesium-protoporphyrin IX 13-monomethyl ester + NADPH + H+ + Oxygen <=> 13(1)-Oxo-magnesium-protoporphyrin IX 13-monomethyl ester + NADP+ + 2 H2O (R06266, EC 1.14.13.81). Catalysed by magnesium-protoporphyrin IX monomethyl ester (oxidative) cyclase: acsF.
13(1)-Oxo-magnesium-protoporphyrin IX 13-monomethyl ester <=> Divinylprotochlorophyllide. 13(1)-Oxo-magnesium-protoporphyrin IX 13-monomethyl ester + NADPH + H+ + Oxygen <=> Divinylprotochlorophyllide + NADP+ + 2 H2O (R06267, EC 1.14.13.81). Catalysed by magnesium-protoporphyrin IX monomethyl ester (oxidative) cyclase: acsF.
Biliverdin <=> (3Z)-Phycocyanobilin. Biliverdin + 4 Reduced ferredoxin <=> (3Z)-Phycocyanobilin + 4 Oxidized ferredoxin (R05817, EC 1.3.7.5). Catalysed by phycocyanobilin:ferredoxin oxidoreductase: HPC62_03130.
Heme <=> Heme O. Heme + H2O + trans,trans-Farnesyl diphosphate <=> Heme O + Diphosphate (R07411, EC 2.5.1.141). Catalysed by heme o synthase: HPC62_08150.
Heme O <=> Heme A. Heme O + H2O + 2 Acceptor <=> Heme A + 2 Reduced acceptor (R07412, EC 1.17.99.9). Catalysed by heme a synthase: HPC62_08155.
Heme <=> Biliverdin. Heme + 6 Reduced ferredoxin + 3 Oxygen + 6 H+ <=> Biliverdin + Fe2+ + CO + 6 Oxidized ferredoxin + 3 H2O (R11579, EC 1.14.15.20). Catalysed by heme oxygenase (biliverdin-producing, ferredoxin): HPC62_22810.
3-Phospho-D-glycerate <=> 3-Phospho-D-glyceroyl phosphate. ATP + 3-Phospho-D-glycerate <=> ADP + 3-Phospho-D-glyceroyl phosphate (R01512, EC 2.7.2.3). Catalysed by phosphoglycerate kinase: HPC62_04325.
3-Phospho-D-glycerate <=> 3-Phosphonooxypyruvate. 3-Phospho-D-glycerate + NAD+ <=> 3-Phosphonooxypyruvate + NADH + H+ (R01513, EC 1.1.1.95). Catalysed by D-3-phosphoglycerate dehydrogenase / 2-oxoglutarate reductase: HPC62_05385.
L-Homocysteine <=> L-Methionine. 5-Methyltetrahydrofolate + L-Homocysteine <=> Tetrahydrofolate + L-Methionine (R00946, EC 2.1.1.13). Catalysed by 5-methyltetrahydrofolate--homocysteine methyltransferase: metH (HPC62_14730).
2-(2'-Methylthio)ethylmalic acid <=> 3-(2'-Methylthio)ethylmalic acid (R08620, EC 4.2.1.170). Catalysed by 3-isopropylmalate/(R)-2-methylmalate dehydratase large subunit: leuC.
2-Oxo-5-methylthiopentanoic acid <=> Homomethionine. 2-Oxo-5-methylthiopentanoic acid + L-Amino acid <=> Homomethionine + 2-Oxo acid (R08622, EC 2.6.1.-). Catalysed by branched-chain amino acid aminotransferase: HPC62_22880.
2-Phospho-D-glycerate <=> Phosphoenolpyruvate. 2-Phospho-D-glycerate <=> Phosphoenolpyruvate + H2O (R00658, EC 4.2.1.11). Catalysed by enolase 1/2/3: eno (HPC62_00430).
2-Phospho-D-glycerate <=> 3-Phospho-D-glycerate (R01518, EC 5.4.2.11, 5.4.2.12). Catalysed by 2,3-bisphosphoglycerate-dependent phosphoglycerate mutase: HPC62_15670; 2,3-bisphosphoglycerate-independent phosphoglycerate mutase: HPC62_07590.
Ammonia <=> L-Glutamine. L-Glutamine + H2O <=> L-Glutamate + Ammonia (R00256, EC 3.5.1.2, 6.3.5.5). Catalysed by glutaminase: glsA (HPC62_01310), glsA (HPC62_14900); carbamoyl-phosphate synthase large subunit: carB; carbamoyl-phosphate synthase small subunit: carA; phosphoribosylformylglycinamidine synthase subunit PurQ / glutaminase: purQ (HPC62_22865).
L-Proline <=> (S)-1-Pyrroline-5-carboxylate. L-Proline + NAD+ <=> (S)-1-Pyrroline-5-carboxylate + NADH + H+ (R01248, EC 1.5.1.2). Catalysed by pyrroline-5-carboxylate reductase: proC (HPC62_02575).
L-Proline <=> (S)-1-Pyrroline-5-carboxylate. L-Proline + NADP+ <=> (S)-1-Pyrroline-5-carboxylate + NADPH + H+ (R01251, EC 1.5.1.2). Catalysed by pyrroline-5-carboxylate reductase: proC.
L-Proline <=> (S)-1-Pyrroline-5-carboxylate. L-Proline + Quinone <=> (S)-1-Pyrroline-5-carboxylate + Hydroquinone (R01253, EC 1.5.5.2). Catalysed by RHH-type transcriptional regulator, proline utilization regulon repressor / proline dehydrogenase / delta 1-pyrroline-5-carboxylate dehydrogenase: pruA (HPC62_07530).

The pathway described above: Biosynthesis of secondary metabolites - Thermoleptolyngbya sichuanensis
KEGG pathway theu01110
